C5-Branched dibasic acid metabolism in Odoribacter splanchnicus (strain ATCC 29572 / DSM 20712 / JCM 15291 / NCTC 10825 / 1651/6)
Subsystem of Path2Models BMID000000141734, a genome-scale metabolic model of Odoribacter splanchnicus (strain ATCC 29572 / DSM 20712 / JCM 15291 / NCTC 10825 / 1651/6). It holds 4 reactions and 7 genes.
The model assigns no subsystems; reactions are grouped by the KEGG pathway of their KEGG reaction, so a group may be only a fragment of its pathway. Arrows are two-way because the pipeline did not curate directions.

1. R03898 (MNXR15483_i), EC 4.2.1.35
   H2O + citraconate(2-) <=> D-erythro-3-methylmalate(2-)  (intracellular)
   Genes: Odosp_2902 or Odosp_2903

2. (2R,3S)-3-methylmalate:NAD+ oxidoreductase (MNXR14719_i), EC 1.1.1.85, 1.1.1.n5
   NADH(2-) + CO(2) + 2-oxobutanoate <=> D-erythro-3-methylmalate(2-) + NAD(+)  (intracellular)
   Genes: Odosp_2901

3. (R)-2-Methylmalate hydro-lyase (MNXR7636_i), EC 4.2.1.35
   H2O + citraconate(2-) <=> D-citramalate(2-)  (intracellular)
   Genes: Odosp_2902 or Odosp_2903

4. pyruvate:pyruvate acetaldehydetransferase (decarboxylating) (MNXR392_i), EC 2.2.1.6, 4.1.3.18
   H(+) + 2 pyruvate <=> CO(2) + 2-acetyllactate  (intracellular)
   Genes: Odosp_2906 or Odosp_2907 or MetaCyc_GI68_2960_MONOMER or MetaCyc_GI68_2961_MONOMER

Genes: Odosp_2902, Odosp_2903, Odosp_2901, Odosp_2906, Odosp_2907, MetaCyc_GI68_2960_MONOMER, MetaCyc_GI68_2961_MONOMER